6D02 (sirno/niche_expansion_data): Tyrosine metabolism
Organism: an organism or community that the file does not name
7 reactions and 4 genes.
The model file names no subsystems; reactions are grouped by the subsystem or pathway that their identifiers have in BiGG, VMH, KEGG or MetaCyc, so a group may be only a fragment of its pathway.

- 3-(4-Hydroxyphenyl)pyruvate + O2 -> CO2 + Homogentisate in the cytosol. 4 Hydroxyphenylpyruvateoxygen oxidoreductase (EC 1.13.11.27), encoded by SEED_fig_226_8_peg_1031.
- O2 + Homogentisate -> H+ + 4 Maleylacetoacetate in the cytosol. Homogentisateoxygen 1 2 oxidoreductase  decyclizing (EC 1.13.11.5), no gene assigned.
- 4 Maleylacetoacetate -> 4 Fumarylacetoacetate in the cytosol. Maleylacetoacetate isomerase (EC 5.2.1.2), encoded by SEED_fig_226_8_peg_2303.
- H2O + 4 Fumarylacetoacetate -> Acetoacetate + Fumarate + H+ in the cytosol. Fumarylacetoacetase (EC 3.7.1.2), encoded by SEED_fig_226_8_peg_344.
- H2O + Nicotinamide adenine dinucleotide + 2-Hydroxy-5-carboxymethylmuconate-Semialdehyde -> 2 H+ + Nicotinamide adenine dinucleotide - reduced + 5-Carboxymethyl-2-hydroxymuconate in the cytosol. 4 carboxy 2 hydroxymuconate 6 semialdehyde dehydrogenase (EC 1.2.1.60), no gene assigned.
- 5-Carboxymethyl-2-hydroxymuconate -> 5-Carboxy-2-oxohept-3-enedioate in the cytosol. 5 carboxymethyl 2 hydroxymuconate delta isomerase (EC 5.3.3.10), no gene assigned.
- 2-Hydroxyhepta-2-4-dienedioate <-> 2-Oxohept-3-ene-1,7-dioate in the cytosol. 2-hydroxyhepta-2,4-diene-1,7-dioate isomerase, encoded by SEED_fig_226_8_peg_1298.

Genes: SEED_fig_226_8_peg_1031, SEED_fig_226_8_peg_344, SEED_fig_226_8_peg_1298, SEED_fig_226_8_peg_2303